Transport, periplasmatic in Escherichia coli S17 (part 3 of 5)
Subsystem of AGORA2 Escherichia coli S17, a genome-scale metabolic model of Escherichia coli S17, version 2.01. It holds 1144 reactions.

451. Etravarine Dihydroxylated (M4, M5, M6) diffusion extracellular to periplasm
   Etravarine Dihydroxylated (M4, M5, M6) [extracellular space] <=> Etravarine Dihydroxylated (M4, M5, M6) [periplasm]

452. Dihydroxyvoriconazole Glucuronide diffusion extracellular to periplasm
   Dihydroxyvoriconazole Glucuronide [extracellular space] <=> Dihydroxyvoriconazole Glucuronide [periplasm]

453. Glucuronate transport in via proton symport Dihydroxyvoriconazole Glucuronide, periplasmatic
   Dihydroxyvoriconazole Glucuronide [periplasm] + H+ [periplasm] => Dihydroxyvoriconazole Glucuronide [cytosol] + H+ [cytosol]

454. beta-glucuronidase reaction product export Dihydroxyvoriconazole, periplasmatic
   Dihydroxyvoriconazole [cytosol] => Dihydroxyvoriconazole [periplasm]

455. Dihydroxyvoriconazole diffusion extracellular to periplasm
   Dihydroxyvoriconazole [extracellular space] <=> Dihydroxyvoriconazole [periplasm]

456. 2-deoxy-D-ribose diffusion extracellular to periplasm
   2-deoxy-D-ribose [extracellular space] <=> 2-deoxy-D-ribose [periplasm]

457. Deoxyribose transport via ABC system, periplasmatic
   ATP [cytosol] + 2-deoxy-D-ribose [periplasm] + H2O [cytosol] => ADP [cytosol] + 2-deoxy-D-ribose [cytosol] + H+ [cytosol] + phosphate [cytosol]

458. Deoxyuridine diffusion extracellular to periplasm
   Deoxyuridine [extracellular space] <=> Deoxyuridine [periplasm]

459. deoxyuridine transport in via proton symport, periplasmatic
   Deoxyuridine [periplasm] + H+ [periplasm] => Deoxyuridine [cytosol] + H+ [cytosol]

460. Dextrorphan O-Glucuronide diffusion extracellular to periplasm
   Dextrorphan O-Glucuronide [extracellular space] <=> Dextrorphan O-Glucuronide [periplasm]

461. Glucuronate transport in via proton symport Dextrorphan O-Glucuronide, periplasmatic
   Dextrorphan O-Glucuronide [periplasm] + H+ [periplasm] => Dextrorphan O-Glucuronide [cytosol] + H+ [cytosol]

462. beta-glucuronidase reaction product export Dextrorphan, periplasmatic
   Dextrorphan [cytosol] => Dextrorphan [periplasm]

463. Dextrorphan diffusion extracellular to periplasm
   Dextrorphan [extracellular space] <=> Dextrorphan [periplasm]

464. Efavirenz Glucuronide diffusion extracellular to periplasm
   Efavirenz Glucuronide [extracellular space] <=> Efavirenz Glucuronide [periplasm]

465. Glucuronate transport in via proton symport Efavirenz Glucuronide, periplasmatic
   Efavirenz Glucuronide [periplasm] + H+ [periplasm] => Efavirenz Glucuronide [cytosol] + H+ [cytosol]

466. beta-glucuronidase reaction product export Efavirenz, periplasmatic
   Efavirenz [cytosol] => Efavirenz [periplasm]

467. Efavirenz diffusion extracellular to periplasm
   Efavirenz [extracellular space] <=> Efavirenz [periplasm]

468. Eltrombopag Glucuronide (M2) diffusion extracellular to periplasm
   Eltrombopag Glucuronide (M2) [extracellular space] <=> Eltrombopag Glucuronide (M2) [periplasm]

469. Glucuronate transport in via proton symport Eltrombopag Glucuronide (M2), periplasmatic
   Eltrombopag Glucuronide (M2) [periplasm] + H+ [periplasm] => Eltrombopag Glucuronide (M2) [cytosol] + H+ [cytosol]

470. Eltrombopag M3 (Glucuronide Conjugate) diffusion extracellular to periplasm
   Eltrombopag M3 (Glucuronide Conjugate) [extracellular space] <=> Eltrombopag M3 (Glucuronide Conjugate) [periplasm]

471. Glucuronate transport in via proton symport Eltrombopag M3 (Glucuronide Conjugate), periplasmatic
   Eltrombopag M3 (Glucuronide Conjugate) [periplasm] + H+ [periplasm] => Eltrombopag M3 (Glucuronide Conjugate) [cytosol] + H+ [cytosol]

472. Eltrombopag M4 (Glucuronide Conjugate) diffusion extracellular to periplasm
   Eltrombopag M4 (Glucuronide Conjugate) [extracellular space] <=> Eltrombopag M4 (Glucuronide Conjugate) [periplasm]

473. Glucuronate transport in via proton symport Eltrombopag M4 (Glucuronide Conjugate), periplasmatic
   Eltrombopag M4 (Glucuronide Conjugate) [periplasm] + H+ [periplasm] => Eltrombopag M4 (Glucuronide Conjugate) [cytosol] + H+ [cytosol]

474. beta-glucuronidase reaction product export Eltrombopag, periplasmatic
   Eltrombopag [cytosol] => Eltrombopag [periplasm]

475. Eltrombopag diffusion extracellular to periplasm
   Eltrombopag [extracellular space] <=> Eltrombopag [periplasm]

476. 17beta-estradiol 3-glucosiduronic acid diffusion extracellular to periplasm
   17beta-estradiol 3-glucosiduronic acid [extracellular space] <=> 17beta-estradiol 3-glucosiduronic acid [periplasm]

477. Glucuronate transport in via proton symport estradiol-17-glucuronide, periplasmatic
   17beta-estradiol 3-glucosiduronic acid [periplasm] + H+ [periplasm] => 17beta-estradiol 3-glucosiduronic acid [cytosol] + H+ [cytosol]

478. beta-glucuronidase reaction product export estradiol, periplasmatic
   Estradiol c [cytosol] => Estradiol c [periplasm]

479. estradiol diffusion extracellular to periplasm
   Estradiol c [extracellular space] <=> Estradiol c [periplasm]

480. 16-Glucuronide-estriol diffusion extracellular to periplasm
   16-Glucuronide-estriol [extracellular space] <=> 16-Glucuronide-estriol [periplasm]

481. Glucuronate transport in via proton symport estriol-16-glucuronide, periplasmatic
   16-Glucuronide-estriol [periplasm] + H+ [periplasm] => 16-Glucuronide-estriol [cytosol] + H+ [cytosol]

482. beta-glucuronidase reaction product export estriol, periplasmatic
   Estriol c [cytosol] => Estriol c [periplasm]

483. estriol diffusion extracellular to periplasm
   Estriol c [extracellular space] <=> Estriol c [periplasm]

484. estrone 3-glucosiduronic acid diffusion extracellular to periplasm
   estrone 3-glucosiduronic acid [extracellular space] <=> estrone 3-glucosiduronic acid [periplasm]

485. Glucuronate transport in via proton symport Estrone-3-glucuronide, periplasmatic
   estrone 3-glucosiduronic acid [periplasm] + H+ [periplasm] => estrone 3-glucosiduronic acid [cytosol] + H+ [cytosol]

486. estrone diffusion extracellular to periplasm
   Estrone cytosol [extracellular space] <=> Estrone cytosol [periplasm]

487. beta-glucuronidase reaction product export estrone, periplasmatic
   Estrone cytosol [cytosol] => Estrone cytosol [periplasm]

488. etha[c] diffusion extracellular to periplasm
   Ethanolamine [extracellular space] <=> Ethanolamine [periplasm]

489. Ethanolamine transport in via proton symport, periplasmatic
   Ethanolamine [periplasm] + H+ [periplasm] => Ethanolamine [cytosol] + H+ [cytosol]

490. ethanesulfonate diffusion extracellular to periplasm
   ethanesulfonate [extracellular space] <=> ethanesulfonate [periplasm]

491. ethanesulfonate transport via ABC system, periplasmatic
   ATP [cytosol] + ethanesulfonate [periplasm] + H2O [cytosol] => ADP [cytosol] + ethanesulfonate [cytosol] + H+ [cytosol] + phosphate [cytosol]

492. ethanol diffusion extracellular to periplasm
   Ethanol [extracellular space] <=> Ethanol [periplasm]

493. ethanol reversible transport via proton symport, periplasmatic
   Ethanol [periplasm] + H+ [periplasm] <=> Ethanol [cytosol] + H+ [cytosol]

494. Ezetimibe Glucuronide diffusion extracellular to periplasm
   Ezetimibe Glucuronide [extracellular space] <=> Ezetimibe Glucuronide [periplasm]

495. Glucuronate transport in via proton symport Ezetimibe Glucuronide, periplasmatic
   Ezetimibe Glucuronide [periplasm] + H+ [periplasm] => Ezetimibe Glucuronide [cytosol] + H+ [cytosol]

496. beta-glucuronidase reaction product export Ezetimibe, periplasmatic
   Ezetimibe [cytosol] => Ezetimibe [periplasm]

497. Ezetimibe diffusion extracellular to periplasm
   Ezetimibe [extracellular space] <=> Ezetimibe [periplasm]

498. formaldehyde diffusion extracellular to periplasm
   formaldehyde [extracellular space] <=> formaldehyde [periplasm]

499. Free Diffusion, periplasmatic
   formaldehyde [periplasm] <=> formaldehyde [cytosol]

500. 5-Fluorocytosine diffusion extracellular to periplasm
   5-Fluorocytosine [extracellular space] <=> 5-Fluorocytosine [periplasm]

501. 5-fluorocytosine transport via Faciliated Diffusion, periplasmatic
   5-Fluorocytosine [periplasm] <=> 5-Fluorocytosine [cytosol]

502. Fe2+ diffusion extracellular to periplasm
   Fe2+ [extracellular space] <=> Fe2+ [periplasm]

503. iron (II) transport via ABC system, periplasmatic
   ATP [cytosol] + Fe2+ [periplasm] + H2O [cytosol] => ADP [cytosol] + Fe2+ [cytosol] + H+ [cytosol] + phosphate [cytosol]

504. Fe3+ diffusion extracellular to periplasm
   Fe3+ [extracellular space] <=> Fe3+ [periplasm]

505. iron (III) transport via ABC system, periplasmatic, EC 3.6.3.30
   ATP [cytosol] + Fe3+ [periplasm] + H2O [cytosol] => ADP [cytosol] + Fe3+ [cytosol] + H+ [cytosol] + phosphate [cytosol]

506. iron III transport, periplasmatic
   Fe3+ [periplasm] => Fe3+ [cytosol]

507. Ferrichrome diffusion extracellular to periplasm
   Ferrichrome [extracellular space] <=> Ferrichrome [periplasm]

508. Ferrichrome transport via ABC module, periplasmatic, EC 3.6.3.34
   ATP [cytosol] + Ferrichrome [periplasm] + H2O [cytosol] => ADP [cytosol] + Ferrichrome [cytosol] + H+ [cytosol] + phosphate [cytosol]

509. Folate secretion, periplasmatic
   Folate [cytosol] => Folate [periplasm]

510. Folate diffusion extracellular to periplasm
   Folate [extracellular space] <=> Folate [periplasm]

511. Formate diffusion extracellular to periplasm
   Formate [extracellular space] <=> Formate [periplasm]

512. formate transport in via proton symport, periplasmatic
   Formate [periplasm] + H+ [periplasm] <=> Formate [cytosol] + H+ [cytosol]

513. D-Fructuronate diffusion extracellular to periplasm
   D-Fructuronate [extracellular space] <=> D-Fructuronate [periplasm]

514. D-fructuronate transport via proton symport, reversible, periplasmatic
   D-Fructuronate [periplasm] + H+ [periplasm] <=> D-Fructuronate [cytosol] + H+ [cytosol]

515. D-Fructose diffusion extracellular to periplasm
   D-Fructose [extracellular space] <=> D-Fructose [periplasm]

516. D-fructose transport via PEP:Pyr PTS, periplasmatic
   D-Fructose [periplasm] + Phosphoenolpyruvate [cytosol] => D-Fructose 1-phosphate [cytosol] + Pyruvate [cytosol]

517. L-Fucose 1-phosphate diffusion extracellular to periplasm
   L-Fucose 1-phosphate [extracellular space] <=> L-Fucose 1-phosphate [periplasm]

518. Fucose 1-phosphate transport via phosphate antiport, periplasmatic
   L-Fucose 1-phosphate [periplasm] + 2 phosphate [cytosol] <=> L-Fucose 1-phosphate [cytosol] + 2 phosphate [periplasm]

519. Fumarate diffusion extracellular to periplasm
   Fumarate [extracellular space] <=> Fumarate [periplasm]

520. Fumarate transport via proton symport (2 H), periplasmatic
   Fumarate [periplasm] + 2 H+ [periplasm] => Fumarate [cytosol] + 2 H+ [cytosol]

521. Fumarate transport via diffusion, periplasmatic
   Fumarate [cytosol] <=> Fumarate [periplasm]

522. fumarate irreversible transport via symport, periplasmatic
   Fumarate [periplasm] + H+ [periplasm] => Fumarate [cytosol] + H+ [cytosol]

523. fluvstatin-glucuronide diffusion extracellular to periplasm
   fluvstatin-glucuronide [extracellular space] <=> fluvstatin-glucuronide [periplasm]

524. Glucuronate transport in via proton symport fluvstatin-glucuronide, periplasmatic
   fluvstatin-glucuronide [periplasm] + H+ [periplasm] => fluvstatin-glucuronide [cytosol] + H+ [cytosol]

525. des-isopropyl-dihydro-fluvastatin-tetranor-glucuronide diffusion extracellular to periplasm
   des-isopropyl-dihydro-fluvastatin-tetranor-glucuronide [extracellular space] <=> des-isopropyl-dihydro-fluvastatin-tetranor-glucuronide [periplasm]

526. Glucuronate transport in via proton symport des-isopropyl-dihydro-fluvastatin-tetranor-glucuronide, periplasmatic
   des-isopropyl-dihydro-fluvastatin-tetranor-glucuronide [periplasm] + H+ [periplasm] => des-isopropyl-dihydro-fluvastatin-tetranor-glucuronide [cytosol] + H+ [cytosol]

527. beta-glucuronidase reaction product export des-isopropyl-dihydro-fluvastatin-tetranor, periplasmatic
   des-isopropyl-dihydro-fluvastatin-tetranor [cytosol] => des-isopropyl-dihydro-fluvastatin-tetranor [periplasm]

528. des-isopropyl-dihydro-fluvastatin-tetranor diffusion extracellular to periplasm
   des-isopropyl-dihydro-fluvastatin-tetranor [extracellular space] <=> des-isopropyl-dihydro-fluvastatin-tetranor [periplasm]

529. beta-glucuronidase reaction product export fluvastatin, periplasmatic
   fluvastatin [cytosol] => fluvastatin [periplasm]

530. fluvastatin diffusion extracellular to periplasm
   fluvastatin [extracellular space] <=> fluvastatin [periplasm]

531. D-Glucose 6-phosphate diffusion extracellular to periplasm
   D-Glucose 6-phosphate [extracellular space] <=> D-Glucose 6-phosphate [periplasm]

532. Glucose-6-phosphate transport via phosphate antiport, periplasmatic
   D-Glucose 6-phosphate [periplasm] + 2 phosphate [cytosol] => D-Glucose 6-phosphate [cytosol] + 2 phosphate [periplasm]

533. D-Galactonate diffusion extracellular to periplasm
   D-Galactonate [extracellular space] <=> D-Galactonate [periplasm]

534. D-galactonate transport via proton symport, reversible, periplasmatic
   D-Galactonate [periplasm] + H+ [periplasm] <=> D-Galactonate [cytosol] + H+ [cytosol]

535. D-Galactarate diffusion extracellular to periplasm
   D-Galactarate [extracellular space] <=> D-Galactarate [periplasm]

536. galactarate transport in via proton symport, periplasmatic
   D-Galactarate [periplasm] + H+ [periplasm] <=> D-Galactarate [cytosol] + H+ [cytosol]

537. galactitol diffusion extracellular to periplasm
   galactitol [extracellular space] <=> galactitol [periplasm]

538. Galactitol transport via PEP:Pyr PTS, periplasmatic
   galactitol [periplasm] + Phosphoenolpyruvate [cytosol] => Galactitol 1-phosphate [cytosol] + Pyruvate [cytosol]

539. galacturonate transport in via proton symport, periplasmatic
   D-Galacturonate [cytosol] + H+ [cytosol] <=> D-Galacturonate [periplasm] + H+ [periplasm]

540. D-Galacturonate diffusion extracellular to periplasm
   D-Galacturonate [extracellular space] <=> D-Galacturonate [periplasm]

541. D-Galactose diffusion extracellular to periplasm
   D-Galactose [extracellular space] <=> D-Galactose [periplasm]

542. D-galactose transport via ABC system, periplasmatic, EC 3.6.3.17
   ATP [cytosol] + D-Galactose [periplasm] + H2O [cytosol] => ADP [cytosol] + D-Galactose [cytosol] + H+ [cytosol] + phosphate [cytosol]

543. Galactose Transport (Uniport), periplasmatic
   D-Galactose [periplasm] <=> D-Galactose [cytosol]

544. D-Galactose Transport via Proton Symport, periplasmatic
   D-Galactose [periplasm] + 2 H+ [periplasm] => D-Galactose [cytosol] + 2 H+ [cytosol]

545. D-Glucosamine diffusion extracellular to periplasm
   D-Glucosamine [extracellular space] <=> D-Glucosamine [periplasm]

546. D-glucosamine transport via PEP:Pyr PTS, periplasmatic
   D-Glucosamine [periplasm] + Phosphoenolpyruvate [cytosol] => D-Glucosamine 6-phosphate [cytosol] + Pyruvate [cytosol]

547. gamma-butyrobetaine transport, periplasmatic
   gamma-butyrobetaine [cytosol] => gamma-butyrobetaine [periplasm]

548. glucuronide-conjugate of 3-methoxy-acetaminophen diffusion extracellular to periplasm
   glucuronide-conjugate of 3-methoxy-acetaminophen [extracellular space] <=> glucuronide-conjugate of 3-methoxy-acetaminophen [periplasm]

549. Glucuronate transport in via proton symport glucuronide-conjugate of 3-methoxy-acetaminophen, periplasmatic
   glucuronide-conjugate of 3-methoxy-acetaminophen [periplasm] + H+ [periplasm] => glucuronide-conjugate of 3-methoxy-acetaminophen [cytosol] + H+ [cytosol]

550. D-gluconate diffusion extracellular to periplasm
   D-gluconate [extracellular space] <=> D-gluconate [periplasm]

551. D-gluconate transport via proton symport, reversible, periplasmatic
   D-gluconate [periplasm] + H+ [periplasm] <=> D-gluconate [cytosol] + H+ [cytosol]

552. D-glucarate(2-) diffusion extracellular to periplasm
   D-glucarate(2-) [extracellular space] <=> D-glucarate(2-) [periplasm]

553. glucarate transport in via proton symport, periplasmatic
   D-glucarate(2-) [periplasm] + H+ [periplasm] <=> D-glucarate(2-) [cytosol] + H+ [cytosol]

554. D-glucuronate diffusion extracellular to periplasm
   D-glucuronate [extracellular space] <=> D-glucuronate [periplasm]

555. glucuronate transport in via proton symport, periplasmatic
   D-glucuronate [periplasm] + H+ [periplasm] <=> D-glucuronate [cytosol] + H+ [cytosol]

556. D-glucose diffusion extracellular to periplasm
   D-glucose [extracellular space] <=> D-glucose [periplasm]

557. D-glucose transport via ABC system, periplasmatic, EC 3.6.3.17
   ATP [cytosol] + D-glucose [periplasm] + H2O [cytosol] => ADP [cytosol] + D-glucose [cytosol] + H+ [cytosol] + phosphate [cytosol]

558. D-glucose transport via PEP:Pyr PTS, periplasmatic
   D-glucose [periplasm] + Phosphoenolpyruvate [cytosol] => D-Glucose 6-phosphate [cytosol] + Pyruvate [cytosol]

559. L-glutamine diffusion extracellular to periplasm
   L-glutamine [extracellular space] <=> L-glutamine [periplasm]

560. L-glutamine transport via ABC system, periplasmatic, EC 3.6.3.21
   ATP [cytosol] + L-glutamine [periplasm] + H2O [cytosol] => ADP [cytosol] + L-glutamine [cytosol] + H+ [cytosol] + phosphate [cytosol]

561. L-glutamine reversible transport via proton symport, periplasmatic
   L-glutamine [periplasm] + H+ [periplasm] <=> L-glutamine [cytosol] + H+ [cytosol]

562. Galantamine Glucuronide diffusion extracellular to periplasm
   Galantamine Glucuronide [extracellular space] <=> Galantamine Glucuronide [periplasm]

563. Glucuronate transport in via proton symport Galantamine Glucuronide, periplasmatic
   Galantamine Glucuronide [periplasm] + H+ [periplasm] => Galantamine Glucuronide [cytosol] + H+ [cytosol]

564. beta-glucuronidase reaction product export Galantamine, periplasmatic
   Galantamine [cytosol] => Galantamine [periplasm]

565. Galantamine diffusion extracellular to periplasm
   Galantamine [extracellular space] <=> Galantamine [periplasm]

566. L-glutamate diffusion extracellular to periplasm
   L-glutamate [extracellular space] <=> L-glutamate [periplasm]

567. L-glutamate transport via ABC system, periplasmatic, EC 3.6.3.21
   ATP [cytosol] + L-glutamate [periplasm] + H2O [cytosol] => ADP [cytosol] + L-glutamate [cytosol] + H+ [cytosol] + phosphate [cytosol]

568. L-glutamate transport in via proton symport, periplasmatic
   L-glutamate [periplasm] + H+ [periplasm] => L-glutamate [cytosol] + H+ [cytosol]

569. Major Facilitator (Mfs) Tcdb:2.A.18.6.3, periplasmatic
   L-glutamate [periplasm] + Sodium [periplasm] => L-glutamate [cytosol] + Sodium [cytosol]

570. Glycyl-L-asparagine diffusion extracellular to periplasm
   Glycyl-L-asparagine [extracellular space] <=> Glycyl-L-asparagine [periplasm]

571. Glycyl-L-asparagine transport via ABC system, periplasmatic
   ATP [cytosol] + Glycyl-L-asparagine [periplasm] + H2O [cytosol] => ADP [cytosol] + Glycyl-L-asparagine [cytosol] + H+ [cytosol] + phosphate [cytosol]

572. Glycyl-L-aspartate diffusion extracellular to periplasm
   Glycyl-L-aspartate [extracellular space] <=> Glycyl-L-aspartate [periplasm]

573. Glycyl-L-aspartate transport via ABC system, periplasmatic
   ATP [cytosol] + Glycyl-L-aspartate [periplasm] + H2O [cytosol] => ADP [cytosol] + Glycyl-L-aspartate [cytosol] + H+ [cytosol] + phosphate [cytosol]

574. glycine betaine diffusion extracellular to periplasm
   glycine betaine [extracellular space] <=> glycine betaine [periplasm]

575. Glycine betaine transport via ABC system, periplasmatic
   ATP [cytosol] + glycine betaine [periplasm] + H2O [cytosol] => ADP [cytosol] + glycine betaine [cytosol] + H+ [cytosol] + phosphate [cytosol]

576. Glycine betaine transport via proton symport, reversible, periplasmatic
   glycine betaine [periplasm] + H+ [periplasm] <=> glycine betaine [cytosol] + H+ [cytosol]

577. Glycerol 3-phosphate diffusion extracellular to periplasm
   Glycerol 3-phosphate [extracellular space] <=> Glycerol 3-phosphate [periplasm]

578. sn-Glycerol 3-phosphate transport via ABC system, periplasmatic, EC 3.6.3.20
   ATP [cytosol] + Glycerol 3-phosphate [periplasm] + H2O [cytosol] => ADP [cytosol] + Glycerol 3-phosphate [cytosol] + H+ [cytosol] + phosphate [cytosol]

579. glycerol-3-phosphate transport in via proton symport irreversible, periplasmatic
   Glycerol 3-phosphate [periplasm] + H+ [periplasm] => Glycerol 3-phosphate [cytosol] + H+ [cytosol]

580. glycolate diffusion extracellular to periplasm
   glycolate [extracellular space] <=> glycolate [periplasm]

581. glycolate transport via proton symport, reversible, periplasmatic
   glycolate [periplasm] + H+ [periplasm] <=> glycolate [cytosol] + H+ [cytosol]

582. Gly-Cys diffusion extracellular to periplasm
   Gly-Cys [extracellular space] <=> Gly-Cys [periplasm]

583. Gly-Cys ABC transporter, periplasmatic
   ATP [cytosol] + Gly-Cys [periplasm] + H2O [cytosol] => ADP [cytosol] + Gly-Cys [cytosol] + H+ [cytosol] + phosphate [cytosol]

584. Glycerol diffusion extracellular to periplasm
   Glycerol [extracellular space] <=> Glycerol [periplasm]

585. Glycerol Transport via Channel, periplasmatic
   Glycerol [cytosol] <=> Glycerol [periplasm]

586. Glycyl-L-glutamine diffusion extracellular to periplasm
   Glycyl-L-glutamine [extracellular space] <=> Glycyl-L-glutamine [periplasm]

587. Glycyl-L-glutamine transport via ABC system, periplasmatic
   ATP [cytosol] + Glycyl-L-glutamine [periplasm] + H2O [cytosol] => ADP [cytosol] + Glycyl-L-glutamine [cytosol] + H+ [cytosol] + phosphate [cytosol]

588. Glycyl-L-glutamate diffusion extracellular to periplasm
   Glycyl-L-glutamate [extracellular space] <=> Glycyl-L-glutamate [periplasm]

589. Glycyl-L-glutamate transport via ABC system, periplasmatic
   ATP [cytosol] + Glycyl-L-glutamate [periplasm] + H2O [cytosol] => ADP [cytosol] + Glycyl-L-glutamate [cytosol] + H+ [cytosol] + phosphate [cytosol]

590. Glycylleucine diffusion extracellular to periplasm
   Glycylleucine [extracellular space] <=> Glycylleucine [periplasm]

591. Transport of Glycylleucine by the Apical Pept1 Amino Acid Transporters, periplasmatic
   Glycylleucine [periplasm] + H+ [periplasm] => Glycylleucine [cytosol] + H+ [cytosol]

592. Glycyl-L-methionine diffusion extracellular to periplasm
   Glycyl-L-methionine [extracellular space] <=> Glycyl-L-methionine [periplasm]

593. Glycyl-L-methionine transport via ABC system, periplasmatic
   ATP [cytosol] + Glycyl-L-methionine [periplasm] + H2O [cytosol] => ADP [cytosol] + Glycyl-L-methionine [cytosol] + H+ [cytosol] + phosphate [cytosol]

594. Glycylphenylalanine diffusion extracellular to periplasm
   Glycylphenylalanine [extracellular space] <=> Glycylphenylalanine [periplasm]

595. Glycyl-L-phenylalanine transport via ABC system, periplasmatic
   ATP [cytosol] + Glycylphenylalanine [periplasm] + H2O [cytosol] => ADP [cytosol] + Glycylphenylalanine [cytosol] + H+ [cytosol] + phosphate [cytosol]

596. Glycylproline diffusion extracellular to periplasm
   Glycylproline [extracellular space] <=> Glycylproline [periplasm]

597. Glycyl-L-proline transport via ABC system, periplasmatic
   ATP [cytosol] + Glycylproline [periplasm] + H2O [cytosol] => ADP [cytosol] + Glycylproline [cytosol] + H+ [cytosol] + phosphate [cytosol]

598. Glycyl-L-tyrosine diffusion extracellular to periplasm
   Glycyl-L-tyrosine [extracellular space] <=> Glycyl-L-tyrosine [periplasm]

599. Glycyl-L-tyrosine transport via ABC system, periplasmatic
   ATP [cytosol] + Glycyl-L-tyrosine [periplasm] + H2O [cytosol] => ADP [cytosol] + Glycyl-L-tyrosine [cytosol] + H+ [cytosol] + phosphate [cytosol]

600. Glycine diffusion extracellular to periplasm
   Glycine [extracellular space] <=> Glycine [periplasm]

601. Glycine Reversible Transport via Proton Symport, periplasmatic
   Glycine [periplasm] + H+ [periplasm] <=> Glycine [cytosol] + H+ [cytosol]

602. Gemfibrozil 1-O-Beta-Glucuronide diffusion extracellular to periplasm
   Gemfibrozil 1-O-Beta-Glucuronide [extracellular space] <=> Gemfibrozil 1-O-Beta-Glucuronide [periplasm]

603. Glucuronate transport in via proton symport Gemfibrozil 1-O-Beta-Glucuronide, periplasmatic
   Gemfibrozil 1-O-Beta-Glucuronide [periplasm] + H+ [periplasm] => Gemfibrozil 1-O-Beta-Glucuronide [cytosol] + H+ [cytosol]

604. M3 Glucuronide diffusion extracellular to periplasm
   M3 Glucuronide [extracellular space] <=> M3 Glucuronide [periplasm]

605. Glucuronate transport in via proton symport M3 Glucuronide, periplasmatic
   M3 Glucuronide [periplasm] + H+ [periplasm] => M3 Glucuronide [cytosol] + H+ [cytosol]

606. beta-glucuronidase reaction product export Gemfibrozil M3 (Benzoic Acid Metabolite), periplasmatic
   Gemfibrozil M3 (Benzoic Acid Metabolite) [cytosol] => Gemfibrozil M3 (Benzoic Acid Metabolite) [periplasm]

607. Gemfibrozil M3 (Benzoic Acid Metabolite) diffusion extracellular to periplasm
   Gemfibrozil M3 (Benzoic Acid Metabolite) [extracellular space] <=> Gemfibrozil M3 (Benzoic Acid Metabolite) [periplasm]

608. M2 Glucuronide diffusion extracellular to periplasm
   M2 Glucuronide [extracellular space] <=> M2 Glucuronide [periplasm]

609. Glucuronate transport in via proton symport M2 Glucuronide, periplasmatic
   M2 Glucuronide [periplasm] + H+ [periplasm] => M2 Glucuronide [cytosol] + H+ [cytosol]

610. beta-glucuronidase reaction product export Gemfibrozil M2 (Benzyl Alcohol Metabolite), periplasmatic
   Gemfibrozil M2 (Benzyl Alcohol Metabolite) [cytosol] => Gemfibrozil M2 (Benzyl Alcohol Metabolite) [periplasm]

611. Gemfibrozil M2 (Benzyl Alcohol Metabolite) diffusion extracellular to periplasm
   Gemfibrozil M2 (Benzyl Alcohol Metabolite) [extracellular space] <=> Gemfibrozil M2 (Benzyl Alcohol Metabolite) [periplasm]

612. M1 Glucuronide diffusion extracellular to periplasm
   M1 Glucuronide [extracellular space] <=> M1 Glucuronide [periplasm]

613. Glucuronate transport in via proton symport M1 Glucuronide, periplasmatic
   M1 Glucuronide [periplasm] + H+ [periplasm] => M1 Glucuronide [cytosol] + H+ [cytosol]

614. beta-glucuronidase reaction product export Gemfibrozil M1 (4-Ring Hydroxylated Metabolite), periplasmatic
   Gemfibrozil M1 (4-Ring Hydroxylated Metabolite) [cytosol] => Gemfibrozil M1 (4-Ring Hydroxylated Metabolite) [periplasm]

615. Gemfibrozil M1 (4-Ring Hydroxylated Metabolite) diffusion extracellular to periplasm
   Gemfibrozil M1 (4-Ring Hydroxylated Metabolite) [extracellular space] <=> Gemfibrozil M1 (4-Ring Hydroxylated Metabolite) [periplasm]

616. beta-glucuronidase reaction product export Gemfibrozil, periplasmatic
   Gemfibrozil [cytosol] => Gemfibrozil [periplasm]

617. Gemfibrozil diffusion extracellular to periplasm
   Gemfibrozil [extracellular space] <=> Gemfibrozil [periplasm]

618. Guanosine diffusion extracellular to periplasm
   Guanosine [extracellular space] <=> Guanosine [periplasm]

619. Guanosine Transport in via Proton Symport Reversible, periplasmatic
   Guanosine [periplasm] + H+ [periplasm] <=> Guanosine [cytosol] + H+ [cytosol]

620. glucuronide-thiomethyl-acetaminophen conjugate diffusion extracellular to periplasm
   glucuronide-thiomethyl-acetaminophen conjugate [extracellular space] <=> glucuronide-thiomethyl-acetaminophen conjugate [periplasm]

621. Glucuronate transport in via proton symport glucuronide-thiomethyl-acetaminophen conjugate, periplasmatic
   glucuronide-thiomethyl-acetaminophen conjugate [periplasm] + H+ [periplasm] => glucuronide-thiomethyl-acetaminophen conjugate [cytosol] + H+ [cytosol]

622. Water diffusion extracellular to periplasm
   H2O [extracellular space] <=> H2O [periplasm]

623. H2O Transport via Diffusion, periplasmatic
   H2O [periplasm] <=> H2O [cytosol]

624. hydrogen transport, periplasmatic
   Hydrogen [cytosol] <=> Hydrogen [periplasm]

625. Hydrogen diffusion extracellular to periplasm
   Hydrogen [extracellular space] <=> Hydrogen [periplasm]

626. Hexadecanoate (n-C16:0) diffusion extracellular to periplasm
   Hexadecanoate (n-C16:0) [extracellular space] <=> Hexadecanoate (n-C16:0) [periplasm]

627. Hexadecanoate transport via proton symport, periplasmatic
   H+ [periplasm] + Hexadecanoate (n-C16:0) [periplasm] => H+ [cytosol] + Hexadecanoate (n-C16:0) [cytosol]

628. hexanesulfonate diffusion extracellular to periplasm
   hexanesulfonate [extracellular space] <=> hexanesulfonate [periplasm]

629. hexanesulfonate transport via ABC system, periplasmatic
   ATP [cytosol] + H2O [cytosol] + hexanesulfonate [periplasm] => ADP [cytosol] + H+ [cytosol] + hexanesulfonate [cytosol] + phosphate [cytosol]

630. Mercury (Hg+2) ABC transporter, periplasmatic
   ATP [cytosol] + H2O [cytosol] + Hg2+ [cytosol] => ADP [cytosol] + H+ [cytosol] + Hg2+ [periplasm] + phosphate [cytosol]

631. Hg2+ diffusion extracellular to periplasm
   Hg2+ [extracellular space] <=> Hg2+ [periplasm]

632. L-histidine diffusion extracellular to periplasm
   L-histidine [extracellular space] <=> L-histidine [periplasm]

633. Transport of L-Histidine by Y+ Transporter, periplasmatic
   L-histidine [cytosol] <=> L-histidine [periplasm]

634. L-histidine transport via ABC system, periplasmatic, EC 3.6.3.21
   ATP [cytosol] + H2O [cytosol] + L-histidine [periplasm] => ADP [cytosol] + H+ [cytosol] + L-histidine [cytosol] + phosphate [cytosol]

635. L histidine transport in via proton symport, periplasmatic
   H+ [periplasm] + L-histidine [periplasm] => H+ [cytosol] + L-histidine [cytosol]

636. Hesperetin 3,7-Diglucuronide diffusion extracellular to periplasm
   Hesperetin 3,7-Diglucuronide [extracellular space] <=> Hesperetin 3,7-Diglucuronide [periplasm]

637. Glucuronate transport in via proton symport Hesperetin 3 7-Diglucuronide, periplasmatic
   H+ [periplasm] + Hesperetin 3,7-Diglucuronide [periplasm] => H+ [cytosol] + Hesperetin 3,7-Diglucuronide [cytosol]

638. Hesperetin 3-O-Glucuronide 7-Sulfate diffusion extracellular to periplasm
   Hesperetin 3-O-Glucuronide 7-Sulfate [extracellular space] <=> Hesperetin 3-O-Glucuronide 7-Sulfate [periplasm]

639. Glucuronate transport in via proton symport Hesperetin 3-O-Glucuronide 7-Sulfate, periplasmatic
   H+ [periplasm] + Hesperetin 3-O-Glucuronide 7-Sulfate [periplasm] => H+ [cytosol] + Hesperetin 3-O-Glucuronide 7-Sulfate [cytosol]

640. Hesperetin 3-O-Glucuronide (Aglycone Of Hesperidin) diffusion extracellular to periplasm
   Hesperetin 3-O-Glucuronide (Aglycone Of Hesperidin) [extracellular space] <=> Hesperetin 3-O-Glucuronide (Aglycone Of Hesperidin) [periplasm]

641. Glucuronate transport in via proton symport Hesperetin 3-O-Glucuronide (Aglycone Of Hesperidin), periplasmatic
   H+ [periplasm] + Hesperetin 3-O-Glucuronide (Aglycone Of Hesperidin) [periplasm] => H+ [cytosol] + Hesperetin 3-O-Glucuronide (Aglycone Of Hesperidin) [cytosol]

642. beta-glucuronidase reaction product export Hesperetin 3-O-Glucuronide (Aglycone Of Hesperidin), periplasmatic
   Hesperetin 3-O-Glucuronide (Aglycone Of Hesperidin) [cytosol] => Hesperetin 3-O-Glucuronide (Aglycone Of Hesperidin) [periplasm]

643. beta-glucuronidase reaction product export Hesperetin 3-O-Sulfate, periplasmatic
   Hesperetin 3-O-Sulfate [cytosol] => Hesperetin 3-O-Sulfate [periplasm]

644. Hesperetin 3-O-Sulfate diffusion extracellular to periplasm
   Hesperetin 3-O-Sulfate [extracellular space] <=> Hesperetin 3-O-Sulfate [periplasm]

645. Hesperetin 7-O-Glucuronide 3-Sulfate diffusion extracellular to periplasm
   Hesperetin 7-O-Glucuronide 3-Sulfate [extracellular space] <=> Hesperetin 7-O-Glucuronide 3-Sulfate [periplasm]

646. Glucuronate transport in via proton symport Hesperetin 7-O-Glucuronide 3-Sulfate, periplasmatic
   H+ [periplasm] + Hesperetin 7-O-Glucuronide 3-Sulfate [periplasm] => H+ [cytosol] + Hesperetin 7-O-Glucuronide 3-Sulfate [cytosol]

647. Hesperetin 7-O-Glucuronide (Aglycone Of Hesperidin) diffusion extracellular to periplasm
   Hesperetin 7-O-Glucuronide (Aglycone Of Hesperidin) [extracellular space] <=> Hesperetin 7-O-Glucuronide (Aglycone Of Hesperidin) [periplasm]

648. Glucuronate transport in via proton symport Hesperetin 7-O-Glucuronide (Aglycone Of Hesperidin), periplasmatic
   H+ [periplasm] + Hesperetin 7-O-Glucuronide (Aglycone Of Hesperidin) [periplasm] => H+ [cytosol] + Hesperetin 7-O-Glucuronide (Aglycone Of Hesperidin) [cytosol]

649. beta-glucuronidase reaction product export Hesperetin 7-O-Glucuronide (Aglycone Of Hesperidin), periplasmatic
   Hesperetin 7-O-Glucuronide (Aglycone Of Hesperidin) [cytosol] => Hesperetin 7-O-Glucuronide (Aglycone Of Hesperidin) [periplasm]

650. beta-glucuronidase reaction product export Hesperetin 7-O-Sulfate, periplasmatic
   Hesperetin 7-O-Sulfate [cytosol] => Hesperetin 7-O-Sulfate [periplasm]

651. Hesperetin 7-O-Sulfate diffusion extracellular to periplasm
   Hesperetin 7-O-Sulfate [extracellular space] <=> Hesperetin 7-O-Sulfate [periplasm]

652. beta-glucuronidase reaction product export Hesperetin, periplasmatic
   Hesperetin [cytosol] => Hesperetin [periplasm]

653. Hesperetin diffusion extracellular to periplasm
   Hesperetin [extracellular space] <=> Hesperetin [periplasm]

654. Hypoxanthine diffusion extracellular to periplasm
   Hypoxanthine [extracellular space] <=> Hypoxanthine [periplasm]

655. Hypoxanthine transport irreversible, periplasmatic
   Hypoxanthine [periplasm] => Hypoxanthine [cytosol]

656. proton diffusion extracellular to periplasm
   H+ [extracellular space] <=> H+ [periplasm]

657. ibuprofen acyl glucuronide diffusion extracellular to periplasm
   ibuprofen acyl glucuronide [extracellular space] <=> ibuprofen acyl glucuronide [periplasm]

658. Glucuronate transport in via proton symport ibuprofen acyl glucuronide, periplasmatic
   H+ [periplasm] + ibuprofen acyl glucuronide [periplasm] => H+ [cytosol] + ibuprofen acyl glucuronide [cytosol]

659. beta-glucuronidase reaction product export ibuprofen-S, periplasmatic
   ibuprofen-S [cytosol] => ibuprofen-S [periplasm]

660. ibuprofen-S diffusion extracellular to periplasm
   ibuprofen-S [extracellular space] <=> ibuprofen-S [periplasm]

661. L-Idonate diffusion extracellular to periplasm
   L-Idonate [extracellular space] <=> L-Idonate [periplasm]

662. L-idonate transport via proton symport, reversible, periplasmatic, EC 3.6.3
   H+ [periplasm] + L-Idonate [periplasm] <=> H+ [cytosol] + L-Idonate [cytosol]

663. L-isoleucine diffusion extracellular to periplasm
   L-isoleucine [extracellular space] <=> L-isoleucine [periplasm]

664. L-isoleucine transport via ABC system, periplasmatic
   ATP [cytosol] + H2O [cytosol] + L-isoleucine [periplasm] => ADP [cytosol] + H+ [cytosol] + L-isoleucine [cytosol] + phosphate [cytosol]

665. L-isoleucine reversible transport via proton symport, periplasmatic
   H+ [periplasm] + L-isoleucine [periplasm] <=> H+ [cytosol] + L-isoleucine [cytosol]

666. Indomethacin Glucuronide diffusion extracellular to periplasm
   Indomethacin Glucuronide [extracellular space] <=> Indomethacin Glucuronide [periplasm]

667. Glucuronate transport in via proton symport Indomethacin Glucuronide, periplasmatic
   H+ [periplasm] + Indomethacin Glucuronide [periplasm] => H+ [cytosol] + Indomethacin Glucuronide [cytosol]

668. beta-glucuronidase reaction product export Indomethacin, periplasmatic
   Indomethacin [cytosol] => Indomethacin [periplasm]

669. Indomethacin diffusion extracellular to periplasm
   Indomethacin [extracellular space] <=> Indomethacin [periplasm]

670. indole-3-acetate diffusion extracellular to periplasm
   indole-3-acetate [extracellular space] <=> indole-3-acetate [periplasm]

671. Indole-3-acetate transport in via proton symport reversible, periplasmatic
   H+ [periplasm] + indole-3-acetate [periplasm] <=> H+ [cytosol] + indole-3-acetate [cytosol]

672. Indole diffusion extracellular to periplasm
   Indole [extracellular space] <=> Indole [periplasm]

673. Indole transport via proton symport, reversible, periplasmatic
   H+ [periplasm] + Indole [periplasm] <=> H+ [cytosol] + Indole [cytosol]

674. Inosine diffusion extracellular to periplasm
   Inosine [extracellular space] <=> Inosine [periplasm]

675. Inosine Transport in via Proton Symport, Reversible, periplasmatic
   H+ [periplasm] + Inosine [periplasm] <=> H+ [cytosol] + Inosine [cytosol]

676. Indanyl Glucuronide M1 diffusion extracellular to periplasm
   Indanyl Glucuronide M1 [extracellular space] <=> Indanyl Glucuronide M1 [periplasm]

677. Glucuronate transport in via proton symport Indanyl Glucuronide M1, periplasmatic
   H+ [periplasm] + Indanyl Glucuronide M1 [periplasm] => H+ [cytosol] + Indanyl Glucuronide M1 [cytosol]

678. beta-glucuronidase reaction product export Indinavir, periplasmatic
   Indinavir [cytosol] => Indinavir [periplasm]

679. Indinavir diffusion extracellular to periplasm
   Indinavir [extracellular space] <=> Indinavir [periplasm]

680. Isethionic acid diffusion extracellular to periplasm
   Isethionic acid [extracellular space] <=> Isethionic acid [periplasm]

681. isethionate transport via ABC system, periplasmatic
   ATP [cytosol] + H2O [cytosol] + Isethionic acid [periplasm] => ADP [cytosol] + H+ [cytosol] + Isethionic acid [cytosol] + phosphate [cytosol]

682. Isoniazid diffusion extracellular to periplasm
   Isoniazid [extracellular space] <=> Isoniazid [periplasm]

683. Isoniazid permease, periplasmatic
   Isoniazid [periplasm] <=> Isoniazid [cytosol]

684. Isosorbide 5-Mononitrate 2-Beta-D-Glucuronide diffusion extracellular to periplasm
   Isosorbide 5-Mononitrate 2-Beta-D-Glucuronide [extracellular space] <=> Isosorbide 5-Mononitrate 2-Beta-D-Glucuronide [periplasm]

685. Glucuronate transport in via proton symport Isosorbide 5-Mononitrate 2-Beta-D-Glucuronide, periplasmatic
   H+ [periplasm] + Isosorbide 5-Mononitrate 2-Beta-D-Glucuronide [periplasm] => H+ [cytosol] + Isosorbide 5-Mononitrate 2-Beta-D-Glucuronide [cytosol]